A KEGG organism pathway
Organism: Campylobacter sputorum (Prokaryotes > Bacteria > Campylobacterota > Campylobacter)
Derived from the reference map by orthology, which does not show that the pathway is active here.

## Reaction sequence 1
(1) Pyruvate => (S)-2-Acetolactate. (S)-2-Acetolactate + CO2 <=> 2 Pyruvate (R00226, EC 2.2.1.6). Catalysed by acetolactate synthase I/II/III large subunit: ilvI (CSF_1202); acetolactate synthase I/III small subunit: ilvH (CSF_1201).
(2) (S)-2-Acetolactate <=> 3-Hydroxy-3-methyl-2-oxobutanoic acid (R05071, EC 1.1.1.86). Catalysed by ketol-acid reductoisomerase: ilvC (CSF_1037).
(3) 3-Hydroxy-3-methyl-2-oxobutanoic acid => (R)-2,3-Dihydroxy-3-methylbutanoate. (R)-2,3-Dihydroxy-3-methylbutanoate + NADP+ <=> 3-Hydroxy-3-methyl-2-oxobutanoic acid + NADPH + H+ (R04440, EC 1.1.1.86). Catalysed by ketol-acid reductoisomerase: ilvC.
  Alternative to steps 2-3: (S)-2-Acetolactate => (R)-2,3-Dihydroxy-3-methylbutanoate. (R)-2,3-Dihydroxy-3-methylbutanoate + NADP+ <=> (S)-2-Acetolactate + NADPH + H+ (R04439, EC 1.1.1.86). Catalysed by ketol-acid reductoisomerase: ilvC.
(4) (R)-2,3-Dihydroxy-3-methylbutanoate => 3-Methyl-2-oxobutanoic acid. (R)-2,3-Dihydroxy-3-methylbutanoate <=> 3-Methyl-2-oxobutanoic acid + H2O (R04441, EC 4.2.1.9). Catalysed by dihydroxy-acid dehydratase: ilvD (CSF_0244).
(5) 3-Methyl-2-oxobutanoic acid <=> L-Valine. L-Valine + 2-Oxoglutarate <=> 3-Methyl-2-oxobutanoic acid + L-Glutamate (R01214, EC 2.6.1.42). Catalysed by branched-chain amino acid aminotransferase: ilvE (CSF_0310).
(6) New starting compound: 2-Oxobutanoate => (S)-2-Aceto-2-hydroxybutanoate. Pyruvate + 2-Oxobutanoate <=> (S)-2-Aceto-2-hydroxybutanoate + CO2 (R08648, EC 2.2.1.6). Catalysed by acetolactate synthase I/II/III large subunit: ilvI; acetolactate synthase I/III small subunit: ilvH.
(7) (S)-2-Aceto-2-hydroxybutanoate <=> (R)-3-Hydroxy-3-methyl-2-oxopentanoate (R05069, EC 1.1.1.86). Catalysed by ketol-acid reductoisomerase: ilvC.
(8) (R)-3-Hydroxy-3-methyl-2-oxopentanoate => (R)-2,3-Dihydroxy-3-methylpentanoate. (R)-2,3-Dihydroxy-3-methylpentanoate + NADP+ <=> (R)-3-Hydroxy-3-methyl-2-oxopentanoate + NADPH + H+ (R05068, EC 1.1.1.86). Catalysed by ketol-acid reductoisomerase: ilvC.
(9) (R)-2,3-Dihydroxy-3-methylpentanoate => (S)-3-Methyl-2-oxopentanoic acid. (R)-2,3-Dihydroxy-3-methylpentanoate <=> (S)-3-Methyl-2-oxopentanoic acid + H2O (R05070, EC 4.2.1.9). Catalysed by dihydroxy-acid dehydratase: ilvD.
(10) (S)-3-Methyl-2-oxopentanoic acid <=> L-Isoleucine. L-Isoleucine + 2-Oxoglutarate <=> (S)-3-Methyl-2-oxopentanoic acid + L-Glutamate (R02199, EC 2.6.1.42). Catalysed by branched-chain amino acid aminotransferase: ilvE.

## Reaction sequence 2
(1) Oxaloacetate + Acetyl-CoA => Citrate. Citrate + CoA <=> Acetyl-CoA + H2O + Oxaloacetate (R00351, EC 2.3.3.1). Catalysed by citrate synthase: gltA (CSF_1309).
(2) Citrate => Isocitrate. Citrate <=> cis-Aconitate + H2O (R01325, EC 4.2.1.3). Catalysed by aconitate hydratase 2 / 2-methylisocitrate dehydratase: acnB (CSF_0161). Then: Isocitrate <=> cis-Aconitate + H2O (R01900, EC 4.2.1.3). Catalysed by aconitate hydratase 2 / 2-methylisocitrate dehydratase: acnB. Alternatively: Citrate <=> Isocitrate (R01324, EC 4.2.1.3). Catalysed by aconitate hydratase 2 / 2-methylisocitrate dehydratase: acnB.
(3) Isocitrate => 2-Oxoglutarate. Isocitrate + NADP+ <=> Oxalosuccinate + NADPH + H+ (R01899, EC 1.1.1.42). Catalysed by isocitrate dehydrogenase: icd (CSF_1260). Then: Oxalosuccinate <=> 2-Oxoglutarate + CO2 (R00268, EC 1.1.1.42). Catalysed by isocitrate dehydrogenase: icd. Alternatively: Isocitrate + NADP+ <=> 2-Oxoglutarate + CO2 + NADPH + H+ (R00267, EC 1.1.1.42). Catalysed by isocitrate dehydrogenase: icd.

## Reaction sequence 3
(1) L-Glutamate => N-Acetyl-L-glutamate. Acetyl-CoA + L-Glutamate <=> CoA + N-Acetyl-L-glutamate (R00259, EC 2.3.1.1). Catalysed by amino-acid N-acetyltransferase: CSF_1554; glutamate N-acetyltransferase / amino-acid N-acetyltransferase: argJ (CSF_1182).
(2) N-Acetyl-L-glutamate => N-Acetyl-L-glutamate 5-phosphate. ATP + N-Acetyl-L-glutamate <=> ADP + N-Acetyl-L-glutamate 5-phosphate (R02649, EC 2.7.2.8). Catalysed by acetylglutamate kinase: argB (CSF_0827).
(3) N-Acetyl-L-glutamate 5-phosphate => N-Acetyl-L-glutamate 5-semialdehyde. N-Acetyl-L-glutamate 5-semialdehyde + Orthophosphate + NADP+ <=> N-Acetyl-L-glutamate 5-phosphate + NADPH + H+ (R03443, EC 1.2.1.38). Catalysed by N-acetyl-gamma-glutamyl-phosphate reductase: argC (CSF_1480).
(4) N-Acetyl-L-glutamate 5-semialdehyde => N-Acetylornithine. N-Acetylornithine + 2-Oxoglutarate <=> N-Acetyl-L-glutamate 5-semialdehyde + L-Glutamate (R02283, EC 2.6.1.11). Catalysed by acetylornithine/N-succinyldiaminopimelate aminotransferase: argD (CSF_1357).
(5) N-Acetylornithine => L-Ornithine. N-Acetylornithine + L-Glutamate <=> L-Ornithine + N-Acetyl-L-glutamate (R02282, EC 2.3.1.35). Catalysed by glutamate N-acetyltransferase / amino-acid N-acetyltransferase: argJ.

## Reaction sequence 4
(1) 3-Methyl-2-oxobutanoic acid + Acetyl-CoA => alpha-Isopropylmalate. alpha-Isopropylmalate + CoA <=> Acetyl-CoA + 3-Methyl-2-oxobutanoic acid + H2O (R01213, EC 2.3.3.13). Catalysed by 2-isopropylmalate synthase: leuA (CSF_1359).
(2) alpha-Isopropylmalate => (2R,3S)-3-Isopropylmalate. alpha-Isopropylmalate <=> 2-Isopropylmaleate + H2O (R03968, EC 4.2.1.33). Catalysed by 3-isopropylmalate/(R)-2-methylmalate dehydratase large subunit: leuC (CSF_1492); 3-isopropylmalate/(R)-2-methylmalate dehydratase small subunit: leuD (CSF_1394). Then: (2R,3S)-3-Isopropylmalate <=> 2-Isopropylmaleate + H2O (R04001, EC 4.2.1.33). Catalysed by 3-isopropylmalate/(R)-2-methylmalate dehydratase large subunit: leuC; 3-isopropylmalate/(R)-2-methylmalate dehydratase small subunit: leuD.
(3) (2R,3S)-3-Isopropylmalate => 4-Methyl-2-oxopentanoate. (2R,3S)-3-Isopropylmalate + NAD+ <=> (2S)-2-Isopropyl-3-oxosuccinate + NADH + H+ (R04426, EC 1.1.1.85). Catalysed by 3-isopropylmalate dehydrogenase: leuB (CSF_1395). Then: 4-Methyl-2-oxopentanoate + CO2 <=> (2S)-2-Isopropyl-3-oxosuccinate (R01652). Non-enzymatic.

## Reaction sequence 5 (genes listed for only part of it)
(1) Pyruvate => (R)-2-Methylmalate. Reaction R07399. No gene is listed for this step.
(2) (R)-2-Methylmalate => 2-Methylmaleate. (R)-2-Methylmalate <=> 2-Methylmaleate + H2O (R03896, EC 4.2.1.35). Catalysed by 3-isopropylmalate/(R)-2-methylmalate dehydratase large subunit: leuC; 3-isopropylmalate/(R)-2-methylmalate dehydratase small subunit: leuD.
(3) 2-Methylmaleate => D-erythro-3-Methylmalate. 2-Methylmaleate + H2O <=> D-erythro-3-Methylmalate (R03898, EC 4.2.1.35). Catalysed by 3-isopropylmalate/(R)-2-methylmalate dehydratase large subunit: leuC; 3-isopropylmalate/(R)-2-methylmalate dehydratase small subunit: leuD.
(4) D-erythro-3-Methylmalate => 2-Oxobutanoate. 2-Oxobutanoate + CO2 + NADH + H+ <=> D-erythro-3-Methylmalate + NAD+ (R00994, EC 1.1.1.85). Catalysed by 3-isopropylmalate dehydrogenase: leuB.

## Further reactions
  L-Aspartate => 4-Phospho-L-aspartate. ATP + L-Aspartate <=> ADP + 4-Phospho-L-aspartate (R00480, EC 2.7.2.4). Catalysed by aspartate kinase: lysC (CSF_0438).
  4-Phospho-L-aspartate => L-Aspartate 4-semialdehyde. L-Aspartate 4-semialdehyde + Orthophosphate + NADP+ <=> 4-Phospho-L-aspartate + NADPH + H+ (R02291, EC 1.2.1.11). Catalysed by aspartate-semialdehyde dehydrogenase: asd (CSF_1659).
  Links 2-Oxoglutarate + L-Phenylalanine and L-Glutamate + Phenylpyruvate. L-Phenylalanine + 2-Oxoglutarate <=> Phenylpyruvate + L-Glutamate (R00694, EC 2.6.1.1). Catalysed by aspartate aminotransferase: aspB (CSF_1139).
  Links 2-Oxoglutarate + L-Tyrosine and L-Glutamate + 3-(4-Hydroxyphenyl)pyruvate. L-Tyrosine + 2-Oxoglutarate <=> 3-(4-Hydroxyphenyl)pyruvate + L-Glutamate (R00734, EC 2.6.1.1). Catalysed by aspartate aminotransferase: aspB.
  2-Oxoglutarate => Succinyl-CoA. 2 Reduced ferredoxin + Succinyl-CoA + CO2 + 2 H+ <=> 2 Oxidized ferredoxin + 2-Oxoglutarate + CoA (R01197, EC 1.2.7.11, 1.2.7.3). Catalysed by 2-oxoglutarate/2-oxoacid ferredoxin oxidoreductase subunit alpha: oorA (CSF_1117); 2-oxoglutarate/2-oxoacid ferredoxin oxidoreductase subunit beta: oorB (CSF_1116); 2-oxoglutarate ferredoxin oxidoreductase subunit delta: oorD (CSF_1118); 2-oxoglutarate ferredoxin oxidoreductase subunit gamma: oorC (CSF_1115).
  Pyruvate => Acetyl-CoA. 2 Reduced ferredoxin + Acetyl-CoA + CO2 + 2 H+ <=> 2 Oxidized ferredoxin + Pyruvate + CoA (R01196, EC 1.2.7.1, 1.2.7.11). Catalysed by 2-oxoglutarate/2-oxoacid ferredoxin oxidoreductase subunit alpha: oorA; 2-oxoglutarate/2-oxoacid ferredoxin oxidoreductase subunit beta: oorB; pyruvate-ferredoxin/flavodoxin oxidoreductase: por (CSF_0418).
  Pyruvate => Acetyl-CoA. Pyruvate + CoA + Oxidized flavodoxin <=> Acetyl-CoA + CO2 + Reduced flavodoxin (R10866, EC 1.2.8.1). Catalysed by pyruvate-ferredoxin/flavodoxin oxidoreductase: por.
  2-Oxobutanoate <=> (S)-2-Aminobutanoate. (S)-2-Aminobutanoate + 2-Oxoglutarate <=> 2-Oxobutanoate + L-Glutamate (R10991, EC 2.6.1.42). Catalysed by branched-chain amino acid aminotransferase: ilvE.
  Oxaloacetate <=> L-Aspartate. L-Aspartate + 2-Oxoglutarate <=> Oxaloacetate + L-Glutamate (R00355, EC 2.6.1.1). Catalysed by aspartate aminotransferase: aspB.
  alpha-Isopropylmalate => (2R,3S)-3-Isopropylmalate. (2R,3S)-3-Isopropylmalate <=> alpha-Isopropylmalate (R10170, EC 4.2.1.33). Catalysed by 3-isopropylmalate/(R)-2-methylmalate dehydratase large subunit: leuC; 3-isopropylmalate/(R)-2-methylmalate dehydratase small subunit: leuD.
  (2R,3S)-3-Isopropylmalate => 4-Methyl-2-oxopentanoate. (2R,3S)-3-Isopropylmalate + NAD+ <=> 4-Methyl-2-oxopentanoate + CO2 + NADH + H+ (R10052, EC 1.1.1.85). Catalysed by 3-isopropylmalate dehydrogenase: leuB.
  4-Methyl-2-oxopentanoate <=> L-Leucine. L-Leucine + 2-Oxoglutarate <=> 4-Methyl-2-oxopentanoate + L-Glutamate (R01090, EC 2.6.1.42). Catalysed by branched-chain amino acid aminotransferase: ilvE.
  2-(2'-Methylthio)ethylmalic acid <=> 3-(2'-Methylthio)ethylmalic acid (R08620, EC 4.2.1.170). Catalysed by 3-isopropylmalate/(R)-2-methylmalate dehydratase large subunit: leuC.
  Links 2-Oxo-5-methylthiopentanoic acid and Homomethionine. 2-Oxo-5-methylthiopentanoic acid + L-Amino acid <=> Homomethionine + 2-Oxo acid (R08622, EC 2.6.1.-). Catalysed by branched-chain amino acid aminotransferase: ilvE.
  2-(3'-Methylthio)propylmalic acid <=> 3-(3'-Methylthio)propylmalic acid (R08624, EC 4.2.1.170). Catalysed by 3-isopropylmalate/(R)-2-methylmalate dehydratase large subunit: leuC.
  Links 2-Oxo-6-methylthiohexanoic acid and Dihomomethionine. 2-Oxo-6-methylthiohexanoic acid + L-Amino acid <=> Dihomomethionine + 2-Oxo acid (R08626, EC 2.6.1.-). Catalysed by branched-chain amino acid aminotransferase: ilvE.
  2-(4'-Methylthio)butylmalic acid <=> 3-(4'-Methylthio)butylmalic acid (R08628, EC 4.2.1.170). Catalysed by 3-isopropylmalate/(R)-2-methylmalate dehydratase large subunit: leuC.
  2-(5'-Methylthio)pentylmalic acid <=> 3-(5'-Methylthio)pentylmalic acid (R08634, EC 4.2.1.170). Catalysed by 3-isopropylmalate/(R)-2-methylmalate dehydratase large subunit: leuC.
  2-(6'-Methylthio)hexylmalic acid <=> 3-(6'-Methylthio)hexylmalic acid (R08641, EC 4.2.1.170). Catalysed by 3-isopropylmalate/(R)-2-methylmalate dehydratase large subunit: leuC.
  2-(7'-Methylthio)heptylmalic acid <=> 3-(7'-Methylthio)heptylmalic acid (R08645, EC 4.2.1.170). Catalysed by 3-isopropylmalate/(R)-2-methylmalate dehydratase large subunit: leuC.

Name of this pathway: 2-Oxocarboxylic acid metabolism - Campylobacter sputorum
KEGG pathway cspf01210
Class: Pathway map

2-Oxocarboxylic acids, also called 2-oxo acids and alpha-keto acids, are the most elementary set of metabolites that includes pyruvate (2-oxopropanoate), 2-oxobutanoate, oxaloacetate (2-oxosuccinate) and 2-oxoglutarate. This diagram illustrates the architecture of chain extension and modification reaction modules for 2-oxocarboxylic acids. The chain extension module RM001 is a tricarboxylic pathway where acetyl-CoA derived carbon is used to extend the chain length by one. The chain modification modules RM002 (including RM032) and RM033, together with a reductive amination step (RC00006 or RC00036), generate basic and branched-chain amino acids, respectively. The modification module RM030 is used in the biosynthesis of glucosinolates, a class of plant secondary metabolites, for conversion to oxime followed by addition of thio-glucose moiety. Furthermore, the chain extension from 2-oxoadipate to 2-oxosuberate is followed by coenzyme B biosynthesis in methonogenic archaea.

## Modules complete in this genome
  Valine/isoleucine biosynthesis, pyruvate => valine / 2-oxobutanoate => isoleucine (M00019)
  Ornithine biosynthesis, glutamate => ornithine (M00028)
  Citrate cycle, first carbon oxidation, oxaloacetate => 2-oxoglutarate (M00010)
  Leucine biosynthesis, 2-oxoisovalerate => 2-oxoisocaproate (M00432)
  Pyruvate oxidation, pyruvate => acetyl-CoA (M00307)
